Organism: Mus musculus
Category: Metabolic

## Summary
A triglyceride (TG, triacylglycerol, TAG, or triacylglyceride) is an ester derived from glycerol and three fatty acids. Triglycerides are the main constituents of body fat in humans and other animals, as well as vegetable fat. They are also present in the blood to enable the bidirectional transference of adipose fat and blood glucose from the liver, and are a major component of human skin oils (Wikipedia). De novo biosynthesis of triglycerides is also known as the phosphatidic acid pathway, and it is mainly associated with the liver and adipose tissue. All membrane-localized enzymes are coloured dark green in the image. First, dihydroxyacetone phosphate (or glycerone phosphate) from glycolysis is used by the cytosolic enzyme glycerol-3-phosphate dehydrogenase [NAD(+)] to synthesize sn-glycerol 3-phosphate. Second, the mitochondrial outer membrane enzyme glycerol-3-phosphate acyltransferase esterifies an acyl-group to the sn-1 position of sn-glycerol 3-phosphate to form 1-acyl-sn-glycerol 3-phosphate (lysophosphatidic acid or LPA). The next three steps are localized to the endoplasmic reticulum membrane. The enzyme 1-acyl-sn-glycerol-3-phosphate acyltransferase converts LPA into phosphatidic acid (1,2-diacyl-sn-glycerol 3-phosphate) by esterifying an acyl-group to the sn-2 position of the glycerol backbone. Next, magnesium-dependent phosphatidate phosphatase catalyzes the conversion of phosphatidic acid into diacylglycerol. Last, the enzyme diacylglycerol O-acyltransferase synthesizes triacylglycerol from diacylglycerol and a fatty acyl-CoA.

## Steps
1. NADH + Dihydroxyacetone phosphate + Hydrogen Ion => NAD + Glycerol 3-phosphate; catalyst: Glycerol-3-phosphate dehydrogenase [NAD(+)], cytoplasmic (Gpd1)
2. Eicosanoyl-CoA + Glycerol 3-phosphate => Coenzyme A + LPA(20:0/0:0); catalyst: Glycerol-3-phosphate acyltransferase 1, mitochondrial (Gpam)
3. Transport: LPA(20:0/0:0) [Mitochondrial Outer Membrane] => LPA(20:0/0:0) [Endoplasmic Reticulum Membrane]
4. LPA(20:0/0:0) + Stearoyl-CoA => Coenzyme A + PA(20:0/18:0); catalyst: 1-acyl-sn-glycerol-3-phosphate acyltransferase beta (Agpat2)
5. Water + PA(20:0/18:0) => DG(20:0/18:0/0:0) + Phosphate; catalyst: Phosphatidate phosphatase LPIN1 (Lpin1)
6. DG(20:0/18:0/0:0) + Isoeicosanoyl-CoA => Coenzyme A + TG(20:0/18:0/i-20:0); catalyst: Diacylglycerol O-acyltransferase 1 (Dgat1)

## Linked pathways
Glycolysis via Dihydroxyacetone phosphate

## Proteins
Diacylglycerol O-acyltransferase 1 (Dgat1, Q9Z2A7); Glycerol-3-phosphate acyltransferase 1, mitochondrial (Gpam, Q61586); Phosphatidate phosphatase LPIN1 (Lpin1, Q91ZP3); 1-acyl-sn-glycerol-3-phosphate acyltransferase beta (Agpat2, Q8K3K7); Glycerol-3-phosphate dehydrogenase [NAD(+)], cytoplasmic (Gpd1, P13707)

## Metabolites
Coenzyme A; DG(20:0/18:0/0:0); Dihydroxyacetone phosphate; Eicosanoyl-CoA; Glycerol 3-phosphate; Hydrogen Ion; Isoeicosanoyl-CoA; LPA(20:0/0:0); NAD; NADH; PA(20:0/18:0); Phosphate; Stearoyl-CoA; TG(20:0/18:0/i-20:0); Water

Pathway: De Novo Triacylglycerol Biosynthesis TG(20:0/18:0/i-20:0) (SMP0101889, PW102929)